Valine, leucine and isoleucine degradation in Lactiplantibacillus plantarum
Subsystem of Lactobacillus plantarum strain CIF17A2 (Tjmoutinho/Lactobacillus), a genome-scale metabolic model of Lactiplantibacillus plantarum. It holds 3 reactions and 1 gene.
The model file names no subsystems; reactions are grouped by the subsystem or pathway that their identifiers have in BiGG, VMH, KEGG or MetaCyc, so a group may be only a fragment of its pathway.

- 2-Oxoglutarate + L-Isoleucine <-> L-Glutamate + 3MOP in the cytosol. L-Isoleucine:2-oxoglutarate aminotransferase (EC 2.6.1.42), encoded by 1590_._341_._peg_._2524.
- 2-Oxoglutarate + L-Valine <-> L-Glutamate + 3-Methyl-2-oxobutanoate in the cytosol. L-Valine:2-oxoglutarate aminotransferase (EC 2.6.1.42, 2.6.1.6), encoded by 1590_._341_._peg_._2524.
- 2-Oxoglutarate + L-Leucine <-> L-Glutamate + 4MOP in the cytosol. L-Leucine:2-oxoglutarate aminotransferase (EC 2.6.1.42, 2.6.1.6, 2.6.1.67), encoded by 1590_._341_._peg_._2524.